all_models_refined (auz107/DS_Lab): Nucleotide Metabolism
Organism: Dehalococcoides mccartyi
83 reactions and 56 genes.

- AMP + ATP ⇌ 2 ADP in the cytosol. adenylate kinase (EC 2.7.4.3), encoded by 111.
- AMP + GTP ⇌ ADP + GDP in the cytosol. guanylate kinase aMPgTP (EC 2.7.4.10, 2.7.4.4), encoded by 111.
- AMP + ITP ⇌ ADP + IDP in the cytosol. adentylate kinase ITP, encoded by 111.
- ATP → cAMP + Diphosphate in the cytosol. adenylate cyclase (EC 4.6.1.1), encoded by 152.
- Adenosine + ATP → ADP + AMP + H in the cytosol. adenosine kinase (EC 2.7.1.20, 2.7.1.74), encoded by 111.
- ADPribose + H2O → AMP + 2 H + alpha D Ribose 5 phosphate in the cytosol. ADPribose diphosphatase (EC 3.6.1.13), encoded by 99.
- ATP + alpha D Ribose 5 phosphate ⇌ AMP + H + 5 Phospho alpha D ribose 1 diphosphate in the cytosol. phosphoribosylpyrophosphate synthetase (EC 2.7.6.1), encoded by 86.
- Adenine + 5 Phospho alpha D ribose 1 diphosphate → AMP + Diphosphate in the cytosol. adenine phosphoribosyltransferase (EC 2.4.2.7, 2.4.2.8), encoded by 311.
- L Glutamine + H2O + 5 Phospho alpha D ribose 1 diphosphate → L Glutamate + Diphosphate + 5 Phospho beta D ribosylamine in the cytosol. glutamine phosphoribosyldiphosphate amidotransferase (EC 2.4.2.14), encoded by 367.
- 2 ATP + L Glutamine + H2O + Bicarbonate ⇌ 2 ADP + Carbamoyl phosphate + L Glutamate + 2 H + Phosphate in the cytosol. carbamoyl phosphate synthase glutamine hydrolysing, encoded by 316 and 317.
- L Aspartate + Carbamoyl phosphate → N Carbamoyl L aspartate + H + Phosphate in the cytosol. aspartate carbamoyltransferase (EC 2.1.3.2), encoded by 314.
- S Dihydroorotate + H2O ⇌ N Carbamoyl L aspartate + H in the cytosol. dihydroorotase (EC 3.5.2.3), encoded by 315.
- ATP + Glycine + 5 Phospho beta D ribosylamine → ADP + N1 5 Phospho D ribosyl glycinamide + H + Phosphate in the cytosol. phosphoribosylglycinamide synthetase, encoded by 226.
- 10 Formyltetrahydrofolate + N1 5 Phospho D ribosyl glycinamide ⇌ N2 Formyl N1 5 phospho D ribosyl glycinamide + H + 5 6 7 8 Tetrahydrofolate in the cytosol. phosphoribosylglycinamide formyltransferase (EC 2.1.2.2), encoded by 329 or 179.
- ATP + N2 Formyl N1 5 phospho D ribosyl glycinamide + L Glutamine + H2O → ADP + 2 Formamido N1 5 phospho D ribosyl acetamidine + L Glutamate + 2 H + Phosphate in the cytosol. phosphoribosylformylglycinamidine synthase (EC 6.3.5.3), encoded by 63 and 62.
- ATP + 2 Formamido N1 5 phospho D ribosyl acetamidine → ADP + 5 amino 1 5 phospho D ribosyl imidazole + H + Phosphate in the cytosol. phosphoribosylaminoimidazole synthetase (EC 6.3.3.1), encoded by 368.
- 5 amino 1 5 phospho D ribosyl imidazole + CO2 → 5 amino 1 5 phospho D ribosyl imidazole 4 carboxylate + H in the cytosol. phosphoribosylaminoimidazole carboxylase, encoded by 227.
- 5 amino 1 5 phospho D ribosyl imidazole 4 carboxylate + L Aspartate + ATP ⇌ S 2 5 Amino 1 5 phospho D ribosyl imidazole 4 carboxamidosuccinate + ADP + H + Phosphate in the cytosol. phosphoribosylaminoimidazolesuccinocarboxamide synthase, encoded by 229.
- S 2 5 Amino 1 5 phospho D ribosyl imidazole 4 carboxamidosuccinate → 5 Amino 1 5 Phospho D ribosyl imidazole 4 carboxamide + Fumarate in the cytosol. adenylosuccinate lyase, encoded by 228.
- 10 Formyltetrahydrofolate + 5 Amino 1 5 Phospho D ribosyl imidazole 4 carboxamide ⇌ 5 Formamido 1 5 phospho D ribosyl imidazole 4 carboxamide + 5 6 7 8 Tetrahydrofolate in the cytosol. phosphoribosylaminoimidazolecarboxamide formyltransferase (EC 2.1.2.3), encoded by 369.
- 5 Formamido 1 5 phospho D ribosyl imidazole 4 carboxamide → H2O + IMP in the cytosol. IMP cyclohydrolase, encoded by 369.
- L Aspartate + GTP + IMP → N6 1 2 Dicarboxyethyl AMP + GDP + 2 H + Phosphate in the cytosol. adenylosuccinate synthetase (EC 6.3.4.4), encoded by 278.
- N6 1 2 Dicarboxyethyl AMP → AMP + Fumarate in the cytosol. adenylosuccinate lyase, encoded by 228.
- H2O + IMP + Nicotinamide adenine dinucleotide → H + Nicotinamide adenine dinucleotide reduced + Xanthosine 5 phosphate in the cytosol. IMP dehydrogenase (EC 1.1.1.205), encoded by 65.
- ATP + L Glutamine + H2O + Xanthosine 5 phosphate → AMP + L Glutamate + GMP + 2 H + Diphosphate in the cytosol. GMP synthase glutamine hydrolysing (EC 6.3.5.2), encoded by 225.
- GMP + 2 H + Nicotinamide adenine dinucleotide phosphate reduced → IMP + Nicotinamide adenine dinucleotide phosphate + Ammonium in the cytosol. GMP reductase (EC 1.7.1.7), encoded by 65.
- Guanine + 5 Phospho alpha D ribose 1 diphosphate → GMP + Diphosphate in the cytosol. guanine phosphoribosyltransferase (EC 2.4.2.22, 2.4.2.7, 2.4.2.8), encoded by 196 or 209.
- Hypoxanthine + 5 Phospho alpha D ribose 1 diphosphate → IMP + Diphosphate in the cytosol. hypoxanthine phosphoribosyltransferase Hypoxanthine (EC 2.4.2.8), encoded by 196 or 209.
- ATP + H2O + Nicotinate + 5 Phospho alpha D ribose 1 diphosphate → ADP + Nicotinate D ribonucleotide + Phosphate + Diphosphate in the cytosol. nicotinic acid mononucleotide pyrophosphorylase (EC 6.3.4.21), encoded by 370.
- Nicotinate D ribonucleotide + Diphosphate ⇌ H + Nicotinate + 5 Phospho alpha D ribose 1 diphosphate in the cytosol. nicotinate phosphoribosyltransferase, encoded by 370.
- Orotidine 5 phosphate + Diphosphate ⇌ Orotate + 5 Phospho alpha D ribose 1 diphosphate in the cytosol. orotate phosphoribosyltransferase (EC 2.4.2.10), encoded by 311.
- S Dihydroorotate + 2 ferredoxin oxidized 24Fe 4S ⇌ 2 ferredoxin reduced 24Fe 4S + 2 H + Orotate in the cytosol. dihydroorotate dehydrogenase, encoded by 358 or (318 or 10).
- 5 Phospho alpha D ribose 1 diphosphate + Uracil → Diphosphate + UMP in the cytosol. uracil phosphoribosyltransferase (EC 2.4.2.9), encoded by 313.
- ATP + UMP ⇌ ADP + UDP in the cytosol. UMP kinase (EC 2.7.4.14, 2.7.4.22, 2.7.4.4), encoded by 105.
- ATP + UMP → ADP + UDP in the cytosol. uridylate kinase UMP, encoded by 61.
- alpha D Ribose 5 phosphate + Uracil → H2O + Pseudouridine 5 phosphate in the cytosol. pseudouridylate synthase, encoded by (207 or 281 or 112) or 359.
- ATP + CMP ⇌ ADP + CDP in the cytosol. cytidylate kinase CMP (EC 2.7.4.14, 2.7.4.25), encoded by 105.
- ATP + CDP ⇌ ADP + CTP in the cytosol. nucleoside diphosphate kinase ATPCDP (EC 2.7.4.6), encoded by 68.
- CTP + H2O → CMP + H + Diphosphate in the cytosol. Nucleoside triphosphate pyrophosphorylase ctp (EC 3.6.1.65, 3.6.1.8, 3.6.1.9), encoded by 409.
- CTP + Reduced thioredoxin → dCTP + H2O + Oxidized thioredoxin in the cytosol. ribonucleoside triphosphate reductase CTP (EC 1.17.4.2), encoded by 52 or 364.
- ATP + dCDP ⇌ ADP + dCTP in the cytosol. nucleoside diphosphate kinase ATPdCDP (EC 2.7.4.6), encoded by 68.
- dCTP + H2O → dCMP + H + Diphosphate in the cytosol. dCTP diphosphatase (EC 3.6.1.12, 3.6.1.65, 3.6.1.9), encoded by 409.
- ATP + dCMP ⇌ ADP + dCDP in the cytosol. cytidylate kinase dCMP (EC 2.7.4.13, 2.7.4.14, 2.7.4.25), encoded by 105.
- dCMP + H2O + H → dUMP + Ammonium in the cytosol. dCMP deaminase, encoded by 76.
- dUMP + FADH2 + 5 10 Methylenetetrahydrofolate → dTMP + FAD + 5 6 7 8 Tetrahydrofolate in the cytosol. Thymidylate synthase FAD, encoded by 381.
- ATP + dTMP ⇌ ADP + dTDP in the cytosol. dTMP kinase (EC 2.7.4.12, 2.7.4.13, 2.7.4.9), encoded by 202.
- ATP + dTDP ⇌ ADP + dTTP in the cytosol. nucleoside diphosphate kinase ATPdTDP (EC 2.7.4.6), encoded by 68.
- dTTP + D Glucose 1 phosphate + H → dTDPglucose + Diphosphate in the cytosol. glucose 1 phosphate thymidylyltransferase, encoded by 121 or 122.
- dTTP + H2O → dTMP + H + Diphosphate in the cytosol. Nucleoside triphosphate pyrophosphorylase dttp (EC 3.6.1.19, 3.6.1.9), encoded by 409.
- dUMP + 5 10 Methylenetetrahydrofolate → 7 8 Dihydrofolate + dTMP in the cytosol. thymidylate synthase (EC 2.1.1.45), encoded by 214.
- ATP + dUMP → ADP + dUDP in the cytosol. uridylate kinase dUMP, encoded by 61.
- ATP + dUDP ⇌ ADP + dUTP in the cytosol. nucleoside diphosphate kinase ATPdUDP (EC 2.7.4.6), encoded by 68.
- dUTP + H2O → dUMP + H + Diphosphate in the cytosol. dUTP diphosphatase (EC 3.6.1.-, 3.6.1.23, 3.6.1.9), encoded by 78.
- CDP + Reduced thioredoxin → dCDP + H2O + Oxidized thioredoxin in the cytosol. ribonucleoside diphosphate reductase CDP (EC 1.17.4.1), encoded by 52 or 428 or 151.
- CMP + H2O + H → Ammonium + UMP in the cytosol. dCMP deaminase CMP, encoded by 76.
- 10 Formyltetrahydrofolate + H2O → Formate + H + 5 6 7 8 Tetrahydrofolate in the cytosol. formyltetrahydrofolate deformylase (EC 3.5.1.10), encoded by 329.
- dITP + H2O → dIMP + Diphosphate in the cytosol. dITP pyrophosphatase, encoded by 328.
- 5 Methylthioadenosine + Phosphate → 5 Methylthio 5 deoxy D ribose 1 phosphate + Adenine in the cytosol. 5 methylthioadenosine phosphorylase (EC 2.4.2.28), encoded by 117.
- Adenine + H2O + H → Hypoxanthine + Ammonium in the cytosol. adenine deaminase (EC 3.5.4.2), encoded by 208.
- ATP + GDP ⇌ ADP + GTP in the cytosol. nucleoside diphosphate kinase ATPGDP (EC 2.7.4.6), encoded by 68.
- ATP + UDP ⇌ ADP + UTP in the cytosol. nucleoside diphosphate kinase ATPUDP (EC 2.7.4.6), encoded by 68.
- ATP + Ammonium + UTP → ADP + CTP + 2 H + Phosphate in the cytosol. CTP synthase NH3 (EC 6.3.4.2), encoded by 366.
- ATP + L Glutamine + H2O + UTP → ADP + CTP + L Glutamate + 2 H + Phosphate in the cytosol. CTP synthase glutamine (EC 6.3.4.2), encoded by 366.
- H2O + UTP → H + Diphosphate + UMP in the cytosol. Nucleoside triphosphate pyrophosphorylase utp (EC 3.6.1.8, 3.6.1.9), encoded by 409.
- Reduced thioredoxin + UTP → dUTP + H2O + Oxidized thioredoxin in the cytosol. ribonucleoside triphosphate reductase UTP (EC 1.17.4.2), encoded by 52 or 364.
- GTP + H2O → GMP + H + Diphosphate in the cytosol. Nucleoside triphosphate pyrophosphorylase gtp (EC 3.6.1.-, 3.6.1.8, 3.6.1.9), encoded by 409.
- ATP + H2O → AMP + H + Diphosphate in the cytosol. Nucleoside triphosphate pyrophosphorylase atp (EC 3.6.1.8, 3.6.1.9), encoded by 409.
- GTP + H2O → Guanosine + Inorganic triphosphate in the cytosol. Nucleoside triphosphate tripolyhydrolase, encoded by 128 or 500.
- AMP + Inorganic triphosphate ⇌ ADP + Diphosphate in the cytosol. adenylate kinase Inorganic triphosphate (EC 2.7.4.3), encoded by 111.
- H + Orotidine 5 phosphate → CO2 + UMP in the cytosol. orotidine 5 phosphate decarboxylase (EC 4.1.1.23), encoded by 6.
- ADP + Reduced thioredoxin → dADP + H2O + Oxidized thioredoxin in the cytosol. ribonucleoside diphosphate reductase ADP (EC 1.17.4.1), encoded by 52 or 428 or 151.
- ATP + dAMP ⇌ ADP + dADP in the cytosol. deoxyadenylate kinase (EC 2.7.4.11, 2.7.4.13, 2.7.4.3), encoded by 111.
- ATP + dADP ⇌ ADP + dATP in the cytosol. nucleoside diphosphate kinase ATPdADP (EC 2.7.4.6), encoded by 68.
- dATP + H2O → dAMP + H + Diphosphate in the cytosol. Nucleoside triphosphate pyrophosphorylase datp (EC 3.6.1.19, 3.6.1.9), encoded by 409.
- GDP + Reduced thioredoxin → dGDP + H2O + Oxidized thioredoxin in the cytosol. ribonucleoside diphosphate reductase GDP (EC 1.17.4.1), encoded by 52 or 428 or 151.
- ATP + dGDP ⇌ ADP + dGTP in the cytosol. nucleoside diphosphate kinase ATPdGDP (EC 2.7.4.6), encoded by 68.
- dGTP + H2O → Deoxyguanosine + Inorganic triphosphate in the cytosol. dGTPase, encoded by 128 or 500.
- dGTP + H2O → dGMP + H + Diphosphate in the cytosol. Nucleoside triphosphate pyrophosphorylase dgtp (EC 3.6.1.-, 3.6.1.19, 3.6.1.9), encoded by 409.
- Reduced thioredoxin + UDP → dUDP + H2O + Oxidized thioredoxin in the cytosol. ribonucleoside diphosphate reductase UDP (EC 1.17.4.1), encoded by 52 or 428 or 151.
- ATP + Reduced thioredoxin → dATP + H2O + Oxidized thioredoxin in the cytosol. ribonucleoside triphosphate reductase ATP (EC 1.17.4.2), encoded by 52 or 364.
- GTP + Reduced thioredoxin → dGTP + H2O + Oxidized thioredoxin in the cytosol. ribonucleoside triphosphate reductase GTP (EC 1.17.4.2), encoded by 52 or 364.
- ATP + Thymidine → ADP + dTMP + H in the cytosol. thymidine kinase ATPthymidine (EC 2.7.1.145, 2.7.1.21), encoded by 202.
- H2O + XTP → H + Diphosphate + Xanthosine 5 phosphate in the cytosol. XTP pyrophosphatase, encoded by 328.